One subsystem of C3M06 (sirno/niche_expansion_data), a genome-scale metabolic model of an organism or community that the file does not name: 25 reactions and 23 genes.
The model file names no subsystems; reactions are grouped by the subsystem or pathway that their identifiers have in BiGG, VMH, KEGG or MetaCyc, so a group may be only a fragment of its pathway.

1. Acetoacetate transport via proton symport
   Acetoacetate [extracellular space] + H+ [extracellular space] <=> Acetoacetate [cytosol] + H+ [cytosol]
   Genes: SEED_fig_6666666_289278_peg_360

2. Acetaldehyde reversible transport
   Acetaldehyde [extracellular space] <=> Acetaldehyde [cytosol]
   Genes: none (spontaneous)

3. N-acetyl-D-mannosamine transport via PTS
   Phosphoenolpyruvate [cytosol] + N-Acetyl-D-mannosamine [extracellular space] => N-Acetyl-D-mannosamine 6-phosphate [cytosol] + Pyruvate [cytosol]
   Genes: SEED_fig_6666666_289278_peg_419

4. Alanine-Sodium symporter
   L-Alanine [extracellular space] + Sodium [extracellular space] => L-Alanine [cytosol] + Sodium [cytosol]
   Genes: SEED_fig_6666666_289278_peg_4580

5. Butyrate transport via proton symport, reversible
   Butyrate (n-C4:0) [extracellular space] + H+ [extracellular space] <=> Butyrate (n-C4:0) [cytosol] + H+ [cytosol]
   Genes: SEED_fig_6666666_289278_peg_360

6. Lysine/Cadaverine antiporter
   1,5-Diaminopentane [cytosol] + H+ [extracellular space] + L-Lysine [extracellular space] => H+ [cytosol] + L-Lysine [cytosol] + 1,5-Diaminopentane [extracellular space]

7. Choline transport via proton symport
   Choline [extracellular space] + H+ [extracellular space] <=> Choline [cytosol] + H+ [cytosol]
   Genes: SEED_fig_6666666_289278_peg_1540

8. CO2 transporter via diffusion
   CO2 [extracellular space] <=> CO2 [cytosol]
   Genes: none (spontaneous)

9. CO transporter via diffusion
   Carbon monoxide [cytosol] <=> Carbon monoxide [extracellular space]

10. Carnitine/butyrobetaine antiporter
   Gamma-butyrobetaine [cytosol] + L-Carnitine [extracellular space] => L-Carnitine [cytosol] + Gamma-butyrobetaine [extracellular space]

11. Deoxyribose transport via ABC system
   ATP [cytosol] + H2O [cytosol] + Deoxyribose [extracellular space] => ADP [cytosol] + H+ [cytosol] + Phosphate [cytosol] + Deoxyribose [cytosol]
   Genes: SEED_fig_6666666_289278_peg_2247 and SEED_fig_6666666_289278_peg_2248 and SEED_fig_6666666_289278_peg_4357

12. Fructose transport via PEP:Pyr PTS (f6p generating)
   Phosphoenolpyruvate [cytosol] + D-Fructose [extracellular space] => D-Fructose 6-phosphate [cytosol] + Pyruvate [cytosol]
   Genes: SEED_fig_6666666_289278_peg_419

13. H2O transport via diffusion
   H2O [extracellular space] <=> H2O [cytosol]
   Genes: none (spontaneous)

14. H2St
   Hydrogen sulfide [extracellular space] <=> Hydrogen sulfide [cytosol]
   Genes: none (spontaneous)

15. Potassium reversible transport  via proton symport
   H+ [extracellular space] + Potassium [extracellular space] => H+ [cytosol] + Potassium [cytosol]
   Genes: SEED_fig_6666666_289278_peg_1805 or SEED_fig_6666666_289278_peg_3169 or SEED_fig_6666666_289278_peg_77 or (SEED_fig_6666666_289278_peg_1804 and SEED_fig_6666666_289278_peg_1805)

16. Maltopentaose transport via ABC system
   ATP [cytosol] + H2O [cytosol] + Maltopentaose [extracellular space] => ADP [cytosol] + H+ [cytosol] + Maltopentaose [cytosol] + Phosphate [cytosol]
   Genes: SEED_fig_6666666_289278_peg_3372

17. Maltotetraose transport via ABC system, EC 3.6.3
   ATP [cytosol] + H2O [cytosol] + Maltotetraose [extracellular space] => ADP [cytosol] + H+ [cytosol] + Maltotetraose [cytosol] + Phosphate [cytosol]
   Genes: SEED_fig_6666666_289278_peg_3372

18. Sodium proton antiporter  HNA is 11
   Sodium [cytosol] + H+ [extracellular space] => H+ [cytosol] + Sodium [extracellular space]
   Genes: SEED_fig_6666666_289278_peg_237 or SEED_fig_6666666_289278_peg_238 or SEED_fig_6666666_289278_peg_240 or SEED_fig_6666666_289278_peg_241 or SEED_fig_6666666_289278_peg_242 or (SEED_fig_6666666_289278_peg_237 and SEED_fig_6666666_289278_peg_242) or (SEED_fig_6666666_289278_peg_238 and SEED_fig_6666666_289278_peg_242) or (SEED_fig_6666666_289278_peg_239 and SEED_fig_6666666_289278_peg_242) or (SEED_fig_6666666_289278_peg_241 and SEED_fig_6666666_289278_peg_242) or (SEED_fig_6666666_289278_peg_237 and SEED_fig_6666666_289278_peg_238 and SEED_fig_6666666_289278_peg_242) or (SEED_fig_6666666_289278_peg_237 and SEED_fig_6666666_289278_peg_239 and SEED_fig_6666666_289278_peg_242) or (SEED_fig_6666666_289278_peg_237 and SEED_fig_6666666_289278_peg_241 and SEED_fig_6666666_289278_peg_242) or (SEED_fig_6666666_289278_peg_238 and SEED_fig_6666666_289278_peg_239 and SEED_fig_6666666_289278_peg_242) or (SEED_fig_6666666_289278_peg_238 and SEED_fig_6666666_289278_peg_241 and SEED_fig_6666666_289278_peg_242) or (SEED_fig_6666666_289278_peg_239 and SEED_fig_6666666_289278_peg_241 and SEED_fig_6666666_289278_peg_242) or (SEED_fig_6666666_289278_peg_237 and SEED_fig_6666666_289278_peg_238 and SEED_fig_6666666_289278_peg_239 and SEED_fig_6666666_289278_peg_242) or (SEED_fig_6666666_289278_peg_237 and SEED_fig_6666666_289278_peg_238 and SEED_fig_6666666_289278_peg_241 and SEED_fig_6666666_289278_peg_242) or (SEED_fig_6666666_289278_peg_237 and SEED_fig_6666666_289278_peg_239 and SEED_fig_6666666_289278_peg_241 and SEED_fig_6666666_289278_peg_242) or (SEED_fig_6666666_289278_peg_238 and SEED_fig_6666666_289278_peg_239 and SEED_fig_6666666_289278_peg_241 and SEED_fig_6666666_289278_peg_242) or (SEED_fig_6666666_289278_peg_237 and SEED_fig_6666666_289278_peg_238 and SEED_fig_6666666_289278_peg_239 and SEED_fig_6666666_289278_peg_241 and SEED_fig_6666666_289278_peg_242)

19. Ammonia reversible transport
   Ammonium [extracellular space] <=> Ammonium [cytosol]
   Genes: SEED_fig_6666666_289278_peg_3672 or SEED_fig_6666666_289278_peg_4700 (can also be spontaneous)

20. NO transport (diffusion)
   Nitric oxide [extracellular space] <=> Nitric oxide [cytosol]

21. O2 transport  diffusion
   O2 [extracellular space] <=> O2 [cytosol]
   Genes: none (spontaneous)

22. Phosphate reversible transport via symport
   H+ [extracellular space] + Phosphate [extracellular space] <=> H+ [cytosol] + Phosphate [cytosol]
   Genes: SEED_fig_6666666_289278_peg_785

23. Pyridoxine transport via diffusion
   Pyridoxine [extracellular space] <=> Pyridoxine [cytosol]

24. SO4t4 2
   2 Sodium [extracellular space] + Sulfate [extracellular space] => 2 Sodium [cytosol] + Sulfate [cytosol]
   Genes: SEED_fig_6666666_289278_peg_4257

25. Succinate transport via proton symport
   H+ [extracellular space] + Succinate [extracellular space] <=> H+ [cytosol] + Succinate [cytosol]
   Genes: SEED_fig_6666666_289278_peg_2126

Subsystem: Transport, extracellular